487215.4 (emmamglass/PATHGENN): Chlorocyclohexane and chlorobenzene degradation
Organism: Streptococcus pyogenes Alab49
5 reactions and 3 genes.
The model file names no subsystems; reactions are grouped by the subsystem or pathway that their identifiers have in BiGG, VMH, KEGG or MetaCyc, so a group may be only a fragment of its pathway.
The model names genes by KEGG entries, such as too:C7K38_03785. These are probably homologs, not this organism's own genes.

1. rxn03706, EC 1.13.11.2
   4-Chlorocatechol + O2 → 5-Chloro-2-hydroxymuconic semialdehyde + H+  (cytosol)
   Genes: too:C7K38_03785 or spg:SpyM3_1789

2. 1,3,4,6-Tetrachloro-1,4-cyclohexadiene chlorohydrolase, EC 3.8.1.5
   1,3,4,6-Tetrachloro-1,4-cyclohexadiene + H2O ⇌ H+ + Cl- + 2,4,5-Trichloro-2,5-cyclohexadiene-1-ol  (cytosol)
   Genes: dia:Dtpsy_1592

3. LINB2-RXN, EC 3.8.1.5
   2,4,5-Trichloro-2,5-cyclohexadiene-1-ol + H2O ⇌ 2,5-Dichloro-2,5-cyclohexadiene-1,4-diol + H+ + Cl-  (cytosol)
   Genes: dia:Dtpsy_1592

4. beta-hexachlorocyclohexane halidohydrolase, EC 3.8.1.5
   beta-BHC + H2O ⇌ beta-2,3,4,5,6-Pentachlorocyclohexanol + H+ + Cl-  (cytosol)
   Genes: dia:Dtpsy_1592

5. beta-2,3,4,5,6-Pentachlorocyclohexanol halidohydrolase, EC 3.8.1.5
   H2O + beta-2,3,4,5,6-Pentachlorocyclohexanol ⇌ beta-2,3,5,6-Tetrachloro-1,4-cyclohexanediol + H+ + Cl-  (cytosol)
   Genes: dia:Dtpsy_1592

Genes: too:C7K38_03785, spg:SpyM3_1789, dia:Dtpsy_1592